Cardiolipin Biosynthesis CL(16:1(9Z)/20:3(11Z,14Z,17Z)/22:5(7Z,10Z,13Z,16Z,19Z)/20:5(5Z,8Z,11Z,14Z,17Z)) (SMP0641955)

Organism: Rattus norvegicus
Category: Metabolite Pathway / Metabolic

Summary:
Cardiolipin (CL) is an important component of the inner mitochondrial membrane where it constitutes about 20% of the total lipid composition. It is essential for the optimal function of numerous enzymes that are involved in mitochondrial energy metabolism (Wikipedia). Cardiolipin biosynthesis occurs mainly in the mitochondria, but there also exists an alternative synthesis route for CDP-diacylglycerol that takes place in the endoplasmic reticulum. This second route may supplement this pathway. All membrane-localized enzymes are coloured dark green in the image. First, dihydroxyacetone phosphate (or glycerone phosphate) from glycolysis is used by the cytosolic enzyme glycerol-3-phosphate dehydrogenase [NAD(+)] to synthesize sn-glycerol 3-phosphate. Second, the mitochondrial outer membrane enzyme glycerol-3-phosphate acyltransferase esterifies an acyl-group to the sn-1 position of sn-glycerol 3-phosphate to form 1-acyl-sn-glycerol 3-phosphate (lysophosphatidic acid or LPA). Third, the enzyme 1-acyl-sn-glycerol-3-phosphate acyltransferase converts LPA into phosphatidic acid (PA or 1,2-diacyl-sn-glycerol 3-phosphate) by esterifying an acyl-group to the sn-2 position of the glycerol backbone. PA is then transferred to the inner mitochondrial membrane to continue cardiolipin synthesis. Fourth, magnesium-dependent phosphatidate cytidylyltransferase catalyzes the conversion of PA into CDP-diacylglycerol. Fifth, CDP-diacylglycerol--glycerol-3-phosphate 3-phosphatidyltransferase synthesizes phosphatidylglycerophosphate (PGP). Sixth, phosphatidylglycerophosphatase and protein-tyrosine phosphatase dephosphorylates PGP to form phosphatidylglycerol (PG). Last, cardiolipin synthase catalyzes the synthesis of cardiolipin by transferring a phosphatidyl group from a second CDP-diacylglycerol to PG. It requires a divalent metal cation cofactor.

References:
PMID 15057822, PMID 22673903, PMID 15489334, PMID 15632090